Pathway: Carbon metabolism - Watersipora subatra (red ripple bryozoan)
KEGG pathway wsb01200
Organism: Watersipora subatra (red ripple bryozoan) (Eukaryotes > Animals > other Protostomes > Bryozoa)
The steps and any description are KEGG's general ones. This genome's genes are matched to them by orthology.
Only part of this genome's gene assignments is listed here.
Class: Pathway map

Pentose phosphate pathway, oxidative phase, glucose-6P => ribulose-5P (module M00006, partly present):
(1) beta-D-Glucose 6-phosphate => D-Glucono-1,5-lactone 6-phosphate. Reaction R02736 or R10907.
(2) D-Glucono-1,5-lactone 6-phosphate => 6-Phospho-D-gluconate. Reaction R02035.
(3) 6-Phospho-D-gluconate => D-Ribulose 5-phosphate. 6-Phospho-D-gluconate + NADP+ <=> D-Ribulose 5-phosphate + CO2 + NADPH + H+ (R01528, EC 1.1.1.44). Catalysed by 6-phosphogluconate dehydrogenase: 137404619. Alternatively: 6-Phospho-D-gluconate + NAD+ <=> D-Ribulose 5-phosphate + CO2 + NADH + H+ (R10221, EC 1.1.1.343). Catalysed by 6-phosphogluconate dehydrogenase: 137404619.

Further reactions:
  Propanoyl-CoA => (S)-Methylmalonyl-CoA. ATP + Propanoyl-CoA + HCO3- <=> ADP + Orthophosphate + (S)-Methylmalonyl-CoA (R01859, EC 6.4.1.3). Catalysed by propionyl-CoA carboxylase beta subunit: 137406621.
  Fumarate <=> (S)-Malate. (S)-Malate <=> Fumarate + H2O (R01082, EC 4.2.1.2). Catalysed by fumarate hydratase, class II: 137406472.
  Pyruvate => Oxaloacetate. ATP + Pyruvate + HCO3- <=> ADP + Orthophosphate + Oxaloacetate (R00344, EC 6.4.1.1). Catalysed by pyruvate carboxylase: 137396677.
  Phosphoenolpyruvate => Pyruvate. ATP + Pyruvate <=> ADP + Phosphoenolpyruvate (R00200, EC 2.7.1.40). Catalysed by pyruvate kinase: 137401047.
  Glycine => Ammonia. Glycine + Tetrahydrofolate + NAD+ <=> 5,10-Methylenetetrahydrofolate + Ammonia + CO2 + NADH + H+ (R01221, EC 1.4.1.27). Catalysed by glycine cleavage system T protein (aminomethyltransferase): 137395173.
  Propanoyl-CoA => Propenoyl-CoA. Propanoyl-CoA + Oxygen <=> Propenoyl-CoA + Hydrogen peroxide (R12356, EC 1.3.3.6). Catalysed by acyl-CoA oxidase: 137387080, 137403608.
  [Protein]-S8-aminomethyldihydrolipoyllysine + Tetrahydrofolate <=> Dihydrolipoylprotein + 5,10-Methylenetetrahydrofolate + Ammonia (R04125, EC 2.1.2.10). Catalysed by glycine cleavage system T protein (aminomethyltransferase): 137395173.
  D-Ribose 5-phosphate <=> 5-Phospho-alpha-D-ribose 1-diphosphate. ATP + D-Ribose 5-phosphate <=> AMP + 5-Phospho-alpha-D-ribose 1-diphosphate (R01049, EC 2.7.6.1). Catalysed by ribose-phosphate pyrophosphokinase: 137405583.
  Succinyl-CoA <=> Succinate. GTP + Succinate + CoA <=> GDP + Orthophosphate + Succinyl-CoA (R00432, EC 6.2.1.4). Catalysed by succinyl-CoA synthetase alpha subunit: 137394999.
  Succinyl-CoA <=> Succinate. ITP + Succinate + CoA <=> IDP + Orthophosphate + Succinyl-CoA (R00727, EC 6.2.1.4). Catalysed by succinyl-CoA synthetase alpha subunit: 137394999.
  Butanoyl-CoA => Crotonoyl-CoA. Butanoyl-CoA + FAD <=> FADH2 + Crotonoyl-CoA (R01175, EC 1.3.3.6). Catalysed by acyl-CoA oxidase: 137387080, 137403608.
  L-Serine => Ammonia + Pyruvate. L-Serine <=> Pyruvate + Ammonia (R00220, EC 4.3.1.19). Catalysed by threonine dehydratase: 137393101.

Modules complete in this genome:
  PRPP biosynthesis, ribose-5P => PRPP (M00005)
